AGORA2 Salmonella enterica subsp enterica serovar Typhimurium str STm1: Steroid metabolism
Organism: Salmonella enterica subsp enterica serovar Typhimurium str STm1
4 reactions and 6 genes.

1. 3alpha,7alpha,24-trihydroxy-5beta-cholestanoyl-CoA oxidoreductase (NAD)
   25(S)-trihydroxycoprostanoyl-CoA + NAD+ <-> 3a,7a-Dihydroxy-5b-24-oxocholestanoyl-CoA + H+ + NADH  (cytosol)
   Genes: B571_RS30915 or B571_RS28390

2. cholesterol ester acylhydrolase
   H2O + cholesterol ester <-> R total 2 position + cholesterol + H+  (cytosol)
   Genes: WP_000210995.1

3. 11-Deoxycorticosterone ketol-isomerase
   11-deoxycorticosterone <-> 20-Hydroxy-3-oxopregn-4-en-21-al  (cytosol)
   Genes: B571_RS39670 or WP_000724126.1

4. Steryl-Sulfatase, EC 3.1.6.2
   3beta-hydroxyandrost-5-en-17-one 3-sulfate(1-) + H2O -> 3beta-hydroxyandrost-5-en-17-one + H+ + sulfate  (cytosol)
   Genes: B571_RS44220
   KEGG R03404; MetaNetX MNXR104605